AGORA2 Salmonella enterica subsp enterica serovar Poona str 2010K 2244: Xylene degradation
Organism: Salmonella enterica subsp enterica serovar Poona str 2010K 2244
3 reactions and 2 genes.

- 2-Methylbenzaldehyde + Water + Nicotinamide adenine dinucleotide phosphate <=> 2-Methylbenzoic acid + 2 proton + Nicotinamide adenine dinucleotide phosphate - reduced in the cytosol. 2-Methylbenzaldehyde: NADP+ Oxidoreductase, encoded by WP_000218330.1.
- 2-Hydroxy-6-oxo-7-methylocta-2,4-dienoate + Water <=> proton + Isobutyrate, 2-Methylpropanoate + 2-Oxopent-4-enoate in the cytosol. 2-Hydroxy-6-oxo-7-methylocta-2,4-dienoate acylhydrolase, encoded by L095_RS0117845.
- Acetate + proton + 2-Oxopent-4-enoate <=> 2-Hydroxy-6-oxo-hept-2,4-dienoate + Water in the cytosol. 2-hydroxymuconic semi-aldehyde (m-xylene), encoded by L095_RS0117845.